Biosynthesis of various siderophores - Vibrio anguillarum M3
KEGG pathway lag00975
Organism: Vibrio anguillarum M3 (Prokaryotes > Bacteria > other Gammaproteobacteria > Vibrio)
Derived from the reference map by orthology, which does not show that the pathway is active here.
Only part of this genome's gene assignments is listed here.
Class: Metabolism > Biosynthesis of other secondary metabolites

## Reactions
  Links L-Aspartate 4-semialdehyde and L-2,4-Diaminobutanoate. L-Glutamate + L-Aspartate 4-semialdehyde <=> 2-Oxoglutarate + L-2,4-Diaminobutanoate (R06977, EC 2.6.1.76). Catalysed by diaminobutyrate-2-oxoglutarate transaminase: N175_09075.
  Links L-2,4-Diaminobutanoate and 1,3-Diaminopropane. L-2,4-Diaminobutanoate <=> 1,3-Diaminopropane + CO2 (R07650, EC 4.1.1.86). Catalysed by L-2,4-diaminobutyrate decarboxylase: N175_15640.
